One subsystem of Path2Models BMID000000140872, a genome-scale metabolic model of Lactobacillus fermentum (strain NBRC 3956 / LMG 18251): 15 reactions and 12 genes.
The model assigns no subsystems; reactions are grouped by the KEGG pathway of their KEGG reaction, so a group may be only a fragment of its pathway. Arrows are two-way because the pipeline did not curate directions.

reaction | equation | compartment | EC | gene rule | PMID
L-tyrosine:2-oxoglutarate aminotransferase | 2-oxoglutarate + L-tyrosine zwitterion <-> 3-(4-hydroxyphenyl)pyruvate + L-glutamate | intracellular | 2.6.1.1, 2.6.1.5, 2.6.1.57, 2.6.1.9 | LAF_0764 | -
Prephenate:NAD+ oxidoreductase(decarboxylating) | prephenate + NAD(+) <-> NADH(2-) + CO(2) + 3-(4-hydroxyphenyl)pyruvate | intracellular | 1.3.1.12, 1.3.1.43, 1.3.1.52 | LAF_1105 or MetaCyc_GJ2S_1151_MONOMER | -
Prephenate:NADP+ oxidoreductase(decarboxylating) | CO(2) + 3-(4-hydroxyphenyl)pyruvate + NADPH <-> NADP(+) + prephenate | intracellular | 1.3.1.13, 1.3.1.43 | LAF_1105 or MetaCyc_GJ2S_1151_MONOMER | -
Shikimate:NADP+ 3-oxidoreductase | H(+) + NADPH + 3-Dehydroshikimate <-> NADP(+) + shikimate | intracellular | 1.1.1.25, 1.1.1.282 | MetaCyc_GJ2S_1152_MONOMER | -
ATP:shikimate 3-phosphotransferase | H(+) + 3-phosphoshikimate + ADP <-> ATP + shikimate | intracellular | 2.7.1.71 | LAF_1104 or MetaCyc_GJ2S_1150_MONOMER | -
Chorismate pyruvatemutase | chorismate(2-) <-> prephenate | intracellular | 5.4.99.5 | MetaCyc_GJ2S_1151_MONOMER | -
L-Tyrosine:oxygen oxidoreductase (deaminating) | H(+) + H2O + dioxygen + L-tyrosine zwitterion <-> H(+) + NH4(+) + 3-(4-hydroxyphenyl)pyruvate + hydrogen peroxide | intracellular | 1.4.3.2 | LAF_0764 | -
L-tyrosine:pyruvate aminotransferase | pyruvate + L-tyrosine zwitterion <-> 3-(4-hydroxyphenyl)pyruvate + L-alanine zwitterion | intracellular | 2.6.1.58 | LAF_0764 | -
L-phenylalanine:pyruvate aminotransferase | pyruvate + L-phenylalanine <-> keto-phenylpyruvate + L-alanine zwitterion | intracellular | 2.6.1.58 | LAF_0764 | -
L-Phenylalanine:2-oxoglutarate aminotransferase | 2-oxoglutarate + L-phenylalanine <-> keto-phenylpyruvate + L-glutamate | intracellular | 2.6.1.1, 2.6.1.24, 2.6.1.42, 2.6.1.5, 2.6.1.57, 2.6.1.58, 2.6.1.60, 2.6.1.7, 2.6.1.9 | LAF_0764 or MetaCyc_GJ2S_1097_MONOMER or MetaCyc_GJ2S_1149_MONOMER or MetaCyc_GJ2S_32_MONOMER | -
L-phenylalanine:NAD+ oxidoreductase (deaminating) | H2O + NAD(+) + L-phenylalanine <-> H(+) + NADH(2-) + NH4(+) + keto-phenylpyruvate | intracellular | 1.4.1.20, 1.4.1.9 | LAF_0764 | -
L-Phenylalanine:oxygen oxidoreductase (deaminating) | H2O + dioxygen + L-phenylalanine <-> NH4(+) + keto-phenylpyruvate + hydrogen peroxide | intracellular | 1.4.3.2 | LAF_0764 | -
5-O-(1-Carboxyvinyl)-3-phosphoshikimate phosphate-lyase (chorismate-forming) | chorismate(2-) + phosphate <-> 5-O-(1-carboxylatovinyl)-3-phosphonatoshikimate | intracellular | 4.2.3.5 | LAF_1108 or MetaCyc_GJ2S_1154_MONOMER | -
Phosphoenolpyruvate:3-phosphoshikimate 5-O-(1-carboxyvinyl)-transferase | 3-phosphoshikimate + phosphoenolpyruvate <-> 5-O-(1-carboxylatovinyl)-3-phosphonatoshikimate + phosphate | intracellular | 2.5.1.19 | LAF_1106 or MetaCyc_GJ2S_1152_MONOMER | -
3-Dehydroquinate hydro-lyase | H2O + 3-Dehydroshikimate <-> (-)-3-dehydroquinate | intracellular | 4.2.1.10 | MetaCyc_GJ2S_1152_MONOMER | -

Subsystem: Phenylalanine, tyrosine and tryptophan biosynthesis